One subsystem of Model Exported from COBRA Toolbox (emilpaulitz/PCM), a genome-scale metabolic model of an organism or community that the file does not name: 4 reactions and 7 genes.

1. protoporphyrinogen-IX:oxygen oxidoreductase, EC 1.3.3.4
   3 O2, oxygen + Protoporphyrinogen_IX -> 3 Hydrogen peroxide + Protoporphyrin  (chloroplast)
   Genes: ATTaz_0_4G11980

2. protoheme ferro-lyase (protoporphyrin-forming), EC 4.98.1.1
   Protoporphyrin + Fe2+ <-> 2 H+, proton + Heme  (chloroplast)
   Genes: At2g30390 or At5g26030

3. uroporphyrinogen III decarboxylase d0, EC 4.1.1.37
   4 H+, proton + Uroporphyrinogen_III -> 4 CO2, carbon dioxide + Coproporphyrinogen_III  (chloroplast)
   Genes: ATTaz_0_2G39400 or ATTaz_0_3G24130

4. coproporphyrinogen III oxidase d0, EC 1.3.3.3
   O2, oxygen + 2 H+, proton + Coproporphyrinogen_III -> 2 H2O, water + 2 CO2, carbon dioxide + Protoporphyrinogen_IX  (chloroplast)
   Genes: ATTaz_0_1G12340 or ATTaz_0_4G13650

Subsystem: MetaCyc:heme b biosynthesis I (aerobic)